Amino acids and related molecules in Shewanella oneidensis MR-1
Subsystem of Published model iSO783, a genome-scale metabolic model of Shewanella oneidensis MR-1. It holds 1 reaction and 1 gene.
The model file names no subsystems; reactions are grouped by the subsystem or pathway that their identifiers have in BiGG, VMH, KEGG or MetaCyc, so a group may be only a fragment of its pathway.

reaction | equation | compartment | EC | gene rule | PMID
Methylmalonate semialdehyde dehydrogenase  acylating | coa + mmalsa + nad → co2 + nadh + ppcoa | cytoplasm | - | SO1678 | -